Two-component system - Staphylococcus pseudintermedius ED99
KEGG pathway sdt02020
Organism: Staphylococcus pseudintermedius ED99 (Prokaryotes > Bacteria > Bacilli > Staphylococcus)
Genes are placed on KEGG's reference pathway by orthology. The organism may not use every step.
Class: Environmental Information Processing > Signal transduction

Two-component signal transduction systems enable bacteria to sense, respond, and adapt to changes in their environment or in their intracellular state. Each two-component system consists of a sensor protein-histidine kinase (HK) and a response regulator (RR). In the prototypical two-component pathway, the sensor HK phosphorylates its own conserved His residue in response to a signal(s) in the environment. Subsequently, the phosphoryl group of HK is transferred onto a specific Asp residue on the RR. The activated RR can then effect changes in cellular physiology, often by regulating gene expression. Two-component pathways thus often enable cells to sense and respond to stimuli by inducing changes in transcription.

Interactions and regulation (reference wiring, genes placed by orthology):
* Key: -> activation, -| inhibition, => induced expression, =| repressed expression, --- binding, -+- dissociation, ..> indirect effect, -/- lost interaction, ... state change.
* Orthophosphate is linked to phoR (relation type not given)
* phoR -> phoP (phosphorylation)
* phoP => phoB
* Potassium cation -> kdpD
* kdpD -> kdpE (phosphorylation)
* kdpE => kdpA; kdpB; kdpC
* vraS -> vraR (phosphorylation)
* Oxygen is linked to ssrB (relation type not given)
* ssrB -> srrA (phosphorylation)
* srrA => ctaA
* vicS -> vicR (phosphorylation)
* Oxygen is linked to nreB (relation type not given)
* nreB -> nreC (phosphorylation)
* nreC => SPSE_0420 [narT]; nreA; nreB; nreC; narG; narH; narJ; narI
* saeS -> saeR (phosphorylation)
* graS -> graR (phosphorylation)
* graR => fmtC; dltA; dltB; dltC; dltD
* arlS -> arlR (phosphorylation)
* lytS -> lytR (phosphorylation)
* lytR => lrgA; lrgB
* agrD is linked to agrC via AIP-1/AIP-2/AIP-3
* agrC -> agrA (phosphorylation)
* D-Glucose 6-phosphate is linked to the complex of SPSE_0216 [hptA] + SPSE_0215 [hptS] (relation type not given)
* SPSE_0215 [hptS] -> SPSE_0214 [hptR] (phosphorylation)
* SPSE_0214 [hptR] => SPSE_0213 [uhpT]

Genes:
* dnaA (SPSE_0001): chromosomal replication initiator protein DnaA [K02313]
* vicR (SPSE_0024): two-component response regulator VicR [K07668]
* vicS (SPSE_0025): two-component sensor histidine kinase VicS [K07652; EC 2.7.13.3]
* saeR (SPSE_0191): two-component response regulator SaeR [K10682]
* saeS (SPSE_0192): signal transduction histidine kinase SaeS [K10681; EC 2.7.13.3]
* SPSE_0213: MFS family major facilitator transporter, hexose phosphate:cation symporter [K07784]
* SPSE_0214: two component transcriptional regulator, AraC family [K25213]
* SPSE_0215: two-component sensor histidine kinase [K25212; EC 2.7.13.3]
* SPSE_0216: periplasmic iron binding protein [K25211]
* phoB (SPSE_0233): alkaline phosphatase III [K01077; EC 3.1.3.1]
* lytS (SPSE_0255): signal transduction histidine kinase LytS [K07704; EC 2.7.13.3]
* lytR (SPSE_0256): two-component response regulator, LytR [K07705]
* lrgA (SPSE_0257): antiholin-like protein LrgA [K05338]
* lrgB (SPSE_0258): antiholin-like protein LrgB [K05339]
* SPSE_0285: conserved hypothetical protein [K07793]
* SPSE_0286: hypothetical protein [K07794]
* SPSE_0287: putative lipoprotein [K07795]
* narG (SPSE_0409): nitrate reductase, alpha subunit [K00370; EC 1.7.5.1, 1.7.99.-]
* narH (SPSE_0410): nitrate reductase, beta subunit [K00371; EC 1.7.5.1, 1.7.99.-]
* narJ (SPSE_0411): nitrate reductase, delta subunit [K00373]
* narI (SPSE_0412): nitrate reductase, gamma subunit [K00374; EC 1.7.5.1, 1.7.99.-]
* nreA (SPSE_0413): nitrogen regulation-related NreA protein [K10851]
* nreB (SPSE_0414): two-component sensor histidine kinase NreB [K07683; EC 2.7.13.3]
* nreC (SPSE_0415): two-component response regulator NreC [K07696]
* SPSE_0420: nitrite extrusion protein [K10850]
* SPSE_0715: UDP-N-acetylglucosamine 2-epimerase [K01791; EC 5.1.3.14]
* agrA (SPSE_0792): accessory gene regulator protein A [K07707]
* agrC (SPSE_0793): accessory gene regulator protein C [K07706; EC 2.7.13.3]
* agrD (SPSE_0794): accessory gene regulator protein D [K07800]
* agrB (SPSE_0795): accessory gene regulator protein B [K07813]
* SPSE_0866: conserved hypothetical protein [K11622]
* vraS (SPSE_0867): signal transduction histidine kinase VraS [K07681; EC 2.7.13.3]
* vraR (SPSE_0868): two-component response regulator VraR [K07694]
* ptpA (SPSE_0872): low molecular weight protein-tyrosine-phosphatase PtpA [K25307; EC 3.1.3.48]
* SPSE_1064: serine protease HtrA, putative [K04771; EC 3.4.21.107]
* SPSE_1100: NAD-dependent malic enzyme [K00027; EC 1.1.1.38]
* phoP (SPSE_1108): alkaline phosphatase synthesis transcriptional regulatory protein [K07658]
* phoR (SPSE_1109): alkaline phosphatase synthesis sensor protein PhoR [K07636; EC 2.7.13.3]
* pstS (SPSE_1241): phosphate binding protein [K02040]
* srrA (SPSE_1308): transcriptional regulatory protein SrrA [K07775]
* ssrB (SPSE_1309): signal transduction histidine kinase SsrB [K07651; EC 2.7.13.3]
* arlR (SPSE_1370): two-component response regulator ArlR [K18941]
* arlS (SPSE_1371): signal transduction histidine kinase ArlS [K18940; EC 2.7.13.3]
* fmtC (SPSE_1411): oxacillin resistance-related FmtC protein [K14205; EC 2.3.2.3]
* glnA (SPSE_1463): glutamine synthetase, type I [K01915; EC 6.3.1.2]
* ctaA (SPSE_1674): cytochrome aa3-controlling protein [K02259; EC 1.17.99.9]
* cydB (SPSE_1707): cytochrome d ubiquinol oxidase, subunit II [K00426; EC 7.1.1.7]
* cydA (SPSE_1708): cytochrome d ubiquinol oxidase, subunit I [K00425; EC 7.1.1.7]
* SPSE_1756: UDP-N-acetyl-D-mannosamine dehydrogenase [K02472; EC 1.1.1.336]
* dltA (SPSE_1809): D-alanine--poly(phosphoribitol) ligase, subunit 1 [K03367; EC 6.1.1.13]
* dltB (SPSE_1810): D-alanine transport protein DltB [K03739]
* dltC (SPSE_1811): D-alanine--poly(phosphoribitol) ligase, subunit 2 [K14188; EC 6.1.1.13]
* dltD (SPSE_1812): poly D-alanine transfer protein DltD [K03740]
* htrA (SPSE_1814): serine protease HtrA [K04771; EC 3.4.21.107]
* kapB (SPSE_1887): kinase-associated lipoprotein B [K06347]
* SPSE_2085: ABC transporter, permease protein [K11632]
* vraD (SPSE_2086): ABC transporter ATP-binding protein VraD [K11631]
* graS (SPSE_2087): two-component sensor histidine kinase [K19077; EC 2.7.13.3]
* graR (SPSE_2088): two-component response regulator [K19078]
* vraB (SPSE_2197): acetyl-CoA C-acetyltransferase [K00626; EC 2.3.1.9]
* kdpE (SPSE_2361): two-component response regulator KdpE [K07667]
* kdpD (SPSE_2362): two component sensor protein KdpD [K07646; EC 2.7.13.3]
* kdpA (SPSE_2363): potassium-transporting ATPase, A subunit [K01546]
* kdpB (SPSE_2364): potassium-transporting ATPase, B subunit [K01547; EC 7.2.2.6]
* kdpC (SPSE_2365): potassium-transporting ATPase, C subunit [K01548]

Compounds on the reference map, across all species:
Oxygen; Orthophosphate; Pyruvate; L-Glutamate; D-Glucose; Manganese; Oxaloacetate; Zinc cation; Succinate; L-Aspartate; L-Glutamine; Copper; Nitrite; D-Glucose 6-phosphate; Fumarate; (S)-Malate; Citrate; Acetoacetate; CO; Potassium cation; Nitrate; Hydrogen; Nickel; Magnesium cation; Ubiquinone; Nitric oxide; L-Noradrenaline; Nitrogen; L-Adrenaline; Menaquinone; L-Fucose; Trimethylamine N-oxide; Bacitracin; Tetrathionate; (3R)-3-Hydroxydodecanoyl-[acyl-carrier protein]; 2-Demethylmenaquinone; Fe-enterobactin; Vancomycin; Lead; Polymyxin B; N-(3-(S)-Hydroxybutyryl)homoserine lactone; 3-Hydroxy-palmitic acid methyl ester; Ramoplanin A2; Colistin sulfate; Fe3+; AI-2; 3',5'-Cyclic diGMP; CAI-1; 12-Methyltetradecanoic acid; cis-11-Methyl-2-dodecenoic acid; AIP-1; CSP; AIP-2; AIP-3; AIP-4; AgrD1 peptide

Related pathways:
* Oxidative phosphorylation; Peptidoglycan biosynthesis; Nitrogen metabolism; Bacterial secretion system
